EMBL GEMs Mycoplasma hyopneumoniae J: Glycerophospholipid metabolism
Organism: Mycoplasma hyopneumoniae J
25 reactions and 3 genes.
The model file names no subsystems; reactions are grouped by the subsystem or pathway that their identifiers have in BiGG, VMH, KEGG or MetaCyc, so a group may be only a fragment of its pathway.

1. 2-acyl-glycerophospho-ethanolamine acyltransferase (n-C12:0) (2AGPEAT120)
   2-Acyl-sn-glycero-3-phosphoethanolamine (n-C12:0) + ATP + Dodecanoate (n-C12:0) -> AMP + Phosphatidylethanolamine (didodecanoyl, n-C12:0) + Diphosphate  (cytosol)

2. 2-acyl-glycerophospho-ethanolamine acyltransferase (n-C14:0) (2AGPEAT140)
   2-Acyl-sn-glycero-3-phosphoethanolamine (n-C14:0) + ATP + Tetradecanoate (n-C14:0) -> AMP + Phosphatidylethanolamine (ditetradecanoyl, n-C14:0) + Diphosphate  (cytosol)

3. 2-acyl-glycerophospho-ethanolamine acyltransferase (n-C16:0) (2AGPEAT160), EC 2.3.1.40
   2-Acyl-sn-glycero-3-phosphoethanolamine (n-C16:0) + ATP + Hexadecanoate (n-C16:0) -> AMP + Phosphatidylethanolamine (dihexadecanoyl, n-C16:0) + Diphosphate  (cytosol)

4. 2-acyl-glycerophospho-ethanolamine acyltransferase (n-C16:1) (2AGPEAT161)
   2-Acyl-sn-glycero-3-phosphoethanolamine (n-C16:1) + ATP + Hexadecenoate (n-C16:1) -> AMP + Phosphatidylethanolamine (dihexadec-9enoyl, n-C16:1) + Diphosphate  (cytosol)

5. 2-acyl-glycerophospho-ethanolamine acyltransferase (n-C18:0) (2AGPEAT180), EC 2.3.1.40
   2-Acyl-sn-glycero-3-phosphoethanolamine (n-C18:0) + ATP + Octadecanoate (n-C18:0) -> AMP + Phosphatidylethanolamine (dioctadecanoyl, n-C18:0) + Diphosphate  (cytosol)

6. 2-acyl-glycerophospho-ethanolamine acyltransferase (n-C18:1) (2AGPEAT181)
   2-Acyl-sn-glycero-3-phosphoethanolamine (n-C18:1) + ATP + Octadecenoate (n-C18:1) -> AMP + Phosphatidylethanolamine (dioctadec-11-enoyl, n-C18:1) + Diphosphate  (cytosol)

7. 2-acyl-glycerophospho-glycerol acyltransferase (n-C12:0) (2AGPGAT120)
   2-Acyl-sn-glycero-3-phosphoglycerol (n-C12:0) + ATP + Dodecanoate (n-C12:0) -> AMP + Phosphatidylglycerol (didodecanoyl, n-C12:0) + Diphosphate  (cytosol)

8. 2-acyl-glycerophospho-glycerol acyltransferase (n-C14:0) (2AGPGAT140)
   2-Acyl-sn-glycero-3-phosphoglycerol (n-C14:0) + ATP + Tetradecanoate (n-C14:0) -> AMP + Phosphatidylglycerol (ditetradecanoyl, n-C14:0) + Diphosphate  (cytosol)

9. 2-acyl-glycerophospho-glycerol acyltransferase (n-C16:0) (2AGPGAT160)
   2-Acyl-sn-glycero-3-phosphoglycerol (n-C16:0) + ATP + Hexadecanoate (n-C16:0) -> AMP + Phosphatidylglycerol (dihexadecanoyl, n-C16:0) + Diphosphate  (cytosol)

10. 2-acyl-glycerophospho-glycerol acyltransferase (n-C18:0) (2AGPGAT180)
   2-Acyl-sn-glycero-3-phosphoglycerol (n-C18:0) + ATP + Octadecanoate (n-C18:0) -> AMP + Phosphatidylglycerol (dioctadecanoyl, n-C18:0) + Diphosphate  (cytosol)

11. 2-acyl-glycerophospho-glycerol acyltransferase (n-C18:1) (2AGPGAT181)
   2-Acyl-sn-glycero-3-phosphoglycerol (n-C18:1) + ATP + Octadecenoate (n-C18:1) -> AMP + Phosphatidylglycerol (dioctadec-11-enoyl, n-C18:1) + Diphosphate  (cytosol)

12. Glycerol-3-phosphate dehydrogenase (NAD) (G3PD1), EC 1.1.1.94
   Glycerol 3-phosphate + Nicotinamide adenine dinucleotide <-> Dihydroxyacetone phosphate + H+ + Nicotinamide adenine dinucleotide - reduced  (cytosol)
   Genes: glpO

13. Phospholipase A1 (phosphatidylethanolamine, n-C12:0) (periplasm) (PLIPA1E120pp)
   H2O + Phosphatidylethanolamine (didodecanoyl, n-C12:0) -> 2-Acyl-sn-glycero-3-phosphoethanolamine (n-C12:0) + Dodecanoate (n-C12:0) + H+  (periplasm)

14. Phospholipase A1 (phosphatidylethanolamine, n-C14:0) (periplasm) (PLIPA1E140pp)
   H2O + Phosphatidylethanolamine (ditetradecanoyl, n-C14:0) -> 2-Acyl-sn-glycero-3-phosphoethanolamine (n-C14:0) + H+ + Tetradecanoate (n-C14:0)  (periplasm)

15. Phospholipase A1 (phosphatidylethanolamine, n-C16:0) (periplasm) (PLIPA1E160pp), EC 3.1.1.32
   H2O + Phosphatidylethanolamine (dihexadecanoyl, n-C16:0) -> 2-Acyl-sn-glycero-3-phosphoethanolamine (n-C16:0) + H+ + Hexadecanoate (n-C16:0)  (periplasm)

16. Phospholipase A1 (phosphatidylethanolamine, n-C16:1) (periplasm) (PLIPA1E161pp)
   H2O + Phosphatidylethanolamine (dihexadec-9enoyl, n-C16:1) -> 2-Acyl-sn-glycero-3-phosphoethanolamine (n-C16:1) + H+ + Hexadecenoate (n-C16:1)  (periplasm)

17. Phospholipase A1 (phosphatidylethanolamine, n-C18:0) (periplasm) (PLIPA1E180pp), EC 3.1.1.32
   H2O + Phosphatidylethanolamine (dioctadecanoyl, n-C18:0) -> 2-Acyl-sn-glycero-3-phosphoethanolamine (n-C18:0) + H+ + Octadecanoate (n-C18:0)  (periplasm)

18. Phospholipase A1 (phosphatidylethanolamine, n-C18:1) (periplasm) (PLIPA1E181pp)
   H2O + Phosphatidylethanolamine (dioctadec-11-enoyl, n-C18:1) -> 2-Acyl-sn-glycero-3-phosphoethanolamine (n-C18:1) + H+ + Octadecenoate (n-C18:1)  (periplasm)

19. Phospholipase A1 (phosphatidylglycerol, n-C12:0) (periplasm) (PLIPA1G120pp)
   H2O + Phosphatidylglycerol (didodecanoyl, n-C12:0) -> 2-Acyl-sn-glycero-3-phosphoglycerol (n-C12:0) + Dodecanoate (n-C12:0) + H+  (periplasm)

20. Phospholipase A1 (phosphatidylglycerol, n-C14:0) (periplasm) (PLIPA1G140pp)
   H2O + Phosphatidylglycerol (ditetradecanoyl, n-C14:0) -> 2-Acyl-sn-glycero-3-phosphoglycerol (n-C14:0) + H+ + Tetradecanoate (n-C14:0)  (periplasm)

21. Phospholipase A1 (phosphatidylglycerol, n-C16:0) (periplasm) (PLIPA1G160pp)
   H2O + Phosphatidylglycerol (dihexadecanoyl, n-C16:0) -> 2-Acyl-sn-glycero-3-phosphoglycerol (n-C16:0) + H+ + Hexadecanoate (n-C16:0)  (periplasm)

22. Phospholipase A1 (phosphatidylglycerol, n-C18:0) (periplasm) (PLIPA1G180pp)
   H2O + Phosphatidylglycerol (dioctadecanoyl, n-C18:0) -> 2-Acyl-sn-glycero-3-phosphoglycerol (n-C18:0) + H+ + Octadecanoate (n-C18:0)  (periplasm)

23. Phospholipase A1 (phosphatidylglycerol, n-C18:1) (periplasm) (PLIPA1G181pp)
   H2O + Phosphatidylglycerol (dioctadec-11-enoyl, n-C18:1) -> 2-Acyl-sn-glycero-3-phosphoglycerol (n-C18:1) + H+ + Octadecenoate (n-C18:1)  (periplasm)

24. CDP-Diacylglycerol pyrophostatase (n-C18:1) (CDAPPA181), EC 3.6.1.26
   CDP-1,2-dioctadec-11-enoylglycerol + H2O -> CMP + 2 H+ + 1,2-dioctadec-11-enoyl-sn-glycerol 3-phosphate  (cytosol)

25. CDP-diacylglycerol synthetase (n-C18:1) (DASYN181), EC 2.7.7.41
   CTP + H+ + 1,2-dioctadec-11-enoyl-sn-glycerol 3-phosphate -> CDP-1,2-dioctadec-11-enoylglycerol + Diphosphate  (cytosol)
   Genes: MHJ_RS02835 or MHJ_RS00030